Azotobacter vinelandii DJ (jmcamza/biotech-strains-gems): Phosphate and sulfur
Organism: Azotobacter vinelandii DJ
6 reactions and 1 gene.
The model file names no subsystems; reactions are grouped by the subsystem or pathway that their identifiers have in BiGG, VMH, KEGG or MetaCyc, so a group may be only a fragment of its pathway.

reaction | equation | compartment | EC | gene rule | PMID
FDMO1: FMN dependent monooxygenase  ethanesulfonate | O2 + Ethanesulfonate + Flavin mononucleotide reduced => Acetaldehyde + FMN + H+ + H2O + Sulfite | cytosol | - | ssuD [WP_012702875_1] | -
FDMO_1: FmnRD dependent monooxygenase  methanesulfonate | Methanesulfonate + O2 + Flavin mononucleotide reduced => Formaldehyde + FMN + H+ + H2O + Sulfite | cytosol | - | ssuD [WP_012702875_1] | -
FDMO2_1: FMN dependent monooxygenase  butanesulfonate | O2 + Butanesulfonate + Flavin mononucleotide reduced => Butanal + FMN + H+ + H2O + Sulfite | cytosol | - | ssuD [WP_012702875_1] | -
FDMO4_1: FMN dependent monooxygenase  taurine | O2 + Taurine + Flavin mononucleotide reduced => FMN + H+ + H2O + Sulfite + Aminoacetaldehyde | cytosol | - | ssuD [WP_012702875_1] | -
FDMO5_1: FMN dependent monooxygenase  sulfoacetate | O2 + Flavin mononucleotide reduced + Sulfoacetate => FMN + Glyoxylate + H+ + H2O + Sulfite | cytosol | - | ssuD [WP_012702875_1] | -
FDMO6_1: FMN dependent monooxygenase  isethionate | O2 + Flavin mononucleotide reduced + Isethionate => FMN + Glycolaldehyde + H+ + H2O + Sulfite | cytosol | - | ssuD [WP_012702875_1] | -